# Cardiolipin Biosynthesis CL(i-14:0/20:0/a-21:0/24:0) (PW248058)

Organism: Homo sapiens
Category: Metabolic

## Description
Cardiolipin (CL) is an important component of the inner mitochondrial membrane where it constitutes about 20% of the total lipid composition. It is essential for the optimal function of numerous enzymes that are involved in mitochondrial energy metabolism (Wikipedia). Cardiolipin biosynthesis occurs mainly in the mitochondria, but there also exists an alternative synthesis route for CDP-diacylglycerol that takes place in the endoplasmic reticulum. This second route may supplement this pathway. All membrane-localized enzymes are coloured dark green in the image. First, dihydroxyacetone phosphate (or glycerone phosphate) from glycolysis is used by the cytosolic enzyme glycerol-3-phosphate dehydrogenase [NAD(+)] to synthesize sn-glycerol 3-phosphate. Second, the mitochondrial outer membrane enzyme glycerol-3-phosphate acyltransferase esterifies an acyl-group to the sn-1 position of sn-glycerol 3-phosphate to form 1-acyl-sn-glycerol 3-phosphate (lysophosphatidic acid or LPA). Third, the enzyme 1-acyl-sn-glycerol-3-phosphate acyltransferase converts LPA into phosphatidic acid (PA or 1,2-diacyl-sn-glycerol 3-phosphate) by esterifying an acyl-group to the sn-2 position of the glycerol backbone. PA is then transferred to the inner mitochondrial membrane to continue cardiolipin synthesis. Fourth, magnesium-dependent phosphatidate cytidylyltransferase catalyzes the conversion of PA into CDP-diacylglycerol. Fifth, CDP-diacylglycerol--glycerol-3-phosphate 3-phosphatidyltransferase synthesizes phosphatidylglycerophosphate (PGP). Sixth, phosphatidylglycerophosphatase and protein-tyrosine phosphatase dephosphorylates PGP to form phosphatidylglycerol (PG). Last, cardiolipin synthase catalyzes the synthesis of cardiolipin by transferring a phosphatidyl group from a second CDP-diacylglycerol to PG. It requires a divalent metal cation cofactor.

## Reactions among these elements
1. Dihydroxyacetone phosphate + NADH => Glycerol 3-phosphate + NAD; catalyst: Glycerol-3-phosphate dehydrogenase [NAD(+)], cytoplasmic (GPD1)
2. Isotetradecanoyl-CoA + Glycerol 3-phosphate => Coenzyme A + LysoPA(i-14:0/0:0); catalyst: Glycerol-3-phosphate acyltransferase (GPAM)

## Proteins
Glycerol-3-phosphate dehydrogenase [NAD(+)], cytoplasmic (GPD1, P21695); 1-Acyl-sn-glycerol-3-phosphate acyltransferase epsilon (AGPAT5, Q9NUQ2); Phosphatidate cytidylyltransferase 2 (CDS2, O95674); CDP-diacylglycerol--glycerol-3-phosphate 3-phosphatidyltransferase, mitochondrial (PGS1, Q32NB8); Phosphatidylglycerophosphatase and protein-tyrosine phosphatase 1 (PTPMT1, Q8WUK0); Cardiolipin synthase (CRLS1, Q9UJA2); Glycerol-3-phosphate acyltransferase

## Genes in the diagram
GPAM

## Metabolites
Coenzyme A; Cytidine monophosphate; Cytidine triphosphate; Dihydroxyacetone phosphate; Eicosanoyl-CoA; Glycerol 3-phosphate; Hydrogen Ion; Isotetradecanoyl-CoA; LysoPA(i-14:0/0:0); NAD; NADH; PG(16:0/16:0); Phosphate; Pyrophosphate; Water

## References
PMID 16678169, PMID 21173190, PMID 22409430, PMID 18238778, PMID 16460752